28152.31 (emmamglass/ProbioticsAndWomensHealth), a genome-scale metabolic model of Yersinia kristensenii: subsystems with one or two reactions
The model file names no subsystems; reactions are grouped by the subsystem or pathway that their identifiers have in BiGG, VMH, KEGG or MetaCyc, so a group may be only a fragment of its pathway.
The model names genes by KEGG entries, such as yfr:AW19_20. These are probably homologs, not this organism's own genes.

Styrene degradation
1. Acrylamidase, EC 3.5.1.4
   Acrylamide + H2O -> Acrylate + NH3  (cytosol)
   Genes: yfr:AW19_20 or lagg:B0E33_10030
2. NIT2 (NITRILASE 2), EC 3.5.5.1
   NH3 + PACT -> Benzyl cyanide + 2 H2O + H+  (cytosol)
   Genes: pat:Patl_0189

Steroid degradation
1. Androsta-1,4-Diene-3,17-Dione,Nadh:Oxygen Oxidoreductase (9Alpha-Hydroxylating), EC 1.14.13.142
   1,4-Androstadiene-3,17-dione + NADH + O2 + H+ -> 9alpha-Hydroxyandrosta-1,4-diene-3,17-dione + H2O + NAD  (cytosol)
   Genes: psg:G655_23840

beta-alanine biosynthesis II
1. Propionate--Coa Ligase, EC 6.2.1.1, 6.2.1.17
   ATP + CoA + Propionate -> Propionyl-CoA + PPi + AMP + H+  (cytosol)
   Genes: lok:Loa_02491 or yfr:AW19_3585

Naphthalene degradation
1. Alcohol:Nad+ Oxidoreductase, EC 1.1.1.1
   (2-Naphthyl)methanol + NAD <-> 2-Naphthaldehyde + NADH + H+  (cytosol)
   Genes: yfr:AW19_631 or reh:H16_B1699 or bxe:Bxe_C1266 or rpa:RPA2018 or snz:DC008_01095 or yfr:AW19_1111
2. 1-Hydroxymethylnaphthalene:Nad+ Oxidoreductase, EC 1.1.1.1
   1-Naphthalenemethanol + NAD <-> 1-Naphthaldehyde + NADH + H+  (cytosol)
   Genes: yfr:AW19_631 or reh:H16_B1699 or bxe:Bxe_C1266 or rpa:RPA2018 or snz:DC008_01095 or yfr:AW19_1111

Retinol metabolism
1. Retinol Dehydrogenase, EC 1.1.1.1, 1.1.1.105
   Retinol + NAD <-> Retinal + NADH + H+  (cytosol)
   Genes: yfr:AW19_631 or reh:H16_B1699 or bxe:Bxe_C1266 or rpa:RPA2018 or snz:DC008_01095

Fluorobenzoate degradation
1. 5-fluoromuconolactone lactonohydrolase, EC 3.1.1.45
   5-Fluoromuconolactone + H2O <-> F- + 2 H+ + Maleylacetate  (cytosol)
   Genes: bop:AXW83_12820 or yfr:AW19_2954
2. 4-fluoromuconolactone lactonohydrolase, EC 3.1.1.45
   4-Fluoromuconolactone + H2O <-> 2 H+ + F- + Maleylacetate  (cytosol)
   Genes: bop:AXW83_12820 or yfr:AW19_2954

pyruvate fermentation to acetate and lactate I
1. Pyruvate Dehydrogenase, EC 1.2.1.-, 1.2.1.M10, 1.2.4.1
   NAD + CoA + Pyruvate <-> NADH + CO2 + Acetyl-CoA  (cytosol)
   Genes: yfr:AW19_3080 or yfr:AW19_4034 or yen:YE0702 or yfr:AW19_4035

superpathway of cytosolic glycolysis (plants), pyruvate dehydrogenase and TCA cycle
1. 2-Oxoglutarate dehydrogenase complex, EC 1.2.1.M9, 1.2.4.2, 1.8.1.4
   NAD + CoA + 2-Oxoglutarate <-> Succinyl-CoA + NADH + CO2  (cytosol)
   Genes: yfr:AW19_3080 or yfr:AW19_515 or yen:YE0702 or yfr:AW19_516

cyanate degradation
1. Carbonic acid hydro-lyase, EC 4.2.1.1
   H+ + H2CO3 <-> H2O + CO2  (cytosol)
   Genes: sur:STAUR_2177 or yfr:AW19_4052 or alg:AQULUS_11450 or yfr:AW19_2333 or asip:AQUSIP_11000 or dey:HYN24_00520

D-Alanine metabolism
1. ALAR, EC 5.1.1.1
   L-Alanine <-> D-Alanine  (cytosol)
   Genes: hbl:XJ32_08865 or yfr:AW19_2852 or yfr:AW19_1075 or rrs:RoseRS_2559
2. ALAALAr, EC 6.3.2.4
   2 D-Alanine + ATP -> Ala-Ala + ADP + Phosphate + H+  (cytosol)
   Genes: yfr:AW19_2193 or yfr:AW19_4013

Sphingolipid metabolism
1. Sulfatide sulfohydrolase, EC 3.1.6.1, 3.1.6.8
   Sulfatide + H2O <-> Cerebroside + Sulfate + H+  (cytosol)
   Genes: vir:X953_15095 or brx:BH708_16095 or pcay:FRD00_07775
2. R06099, EC 3.2.1.23
   LacCer + H2O <-> alpha-D-Galactose + Glucocerebroside  (cytosol)
   Genes: vbh:CMV30_06060 or ykr:CH54_825 or sphe:GFH32_12385

Steroid hormone biosynthesis
1. Estrone 3-sulfate sulfohydrolase, EC 3.1.6.1, 3.1.6.2
   Estrone 3-sulfate + H2O -> Estrone + Sulfate + H+  (cytosol)
   Genes: vir:X953_15095 or brx:BH708_16095 or pcay:FRD00_07775

molybdenum cofactor biosynthesis
1. ATP:molybdopterin adenylyltransferase, EC 2.7.7.75
   Molybdopterin + ATP <-> 5'-O-{[({[(5aR,8R,9aR)-2-amino-4-oxo-6-sulfanyl-7-sulfido-3,5,5a,8,9a,10-hexahydro-4H-pyrano[3,2-g]pteridin-8-yl]methoxy}phosphinato)oxy]phosphinato}adenosine + PPi  (cytosol)
   Genes: yfr:AW19_3947 or rpne:NCTC8284_03738
2. Adenylyl-Molybdopterin:Molybdate Molybdate Transferase (Amp-Forming), EC 2.10.1.1
   Molybdate + 5'-O-{[({[(5aR,8R,9aR)-2-amino-4-oxo-6-sulfanyl-7-sulfido-3,5,5a,8,9a,10-hexahydro-4H-pyrano[3,2-g]pteridin-8-yl]methoxy}phosphinato)oxy]phosphinato}adenosine + H+ <-> Mo-molybdopterin + H2O + AMP  (cytosol)
   Genes: aai:AARI_04680 or asa:ASA_3090 or yfr:AW19_622 or iva:Isova_2221 or jaz:YQ44_04480

Biosynthesis of type II polyketide products
1. R09354
   Plicamycin -> 4'-keto-mithramycin + 2 H+  (cytosol)
   Genes: ag:CAK50787

unsaturated, even numbered fatty acid beta-oxidation
1. Atech2, EC 4.2.1.119, 4.2.1.17, 4.2.1.55
   3-Hydroxybutanoyl-CoA <-> H2O + Crotonyl-CoA  (cytosol)
   Genes: dex:HWD60_13890

superpathway of (Kdo)2-lipid A biosynthesis
1. D-Arabinose-5-Phosphate Aldose-Ketose-Isomerase, EC 5.3.1.13
   D-Ribulose5-phosphate <-> D-Arabinose5-phosphate  (cytosol)
   Genes: yfr:AW19_282 or yfr:AW19_2772

enterobacterial common antigen biosynthesis
1. Udp-N-Acetyl-D-Glucosamine:Undecaprenyl-Phosphate N-Acetyl-D-Glucosamine Phosphotransferase, EC 2.7.8.33
   Undecaprenylphosphate + UDP-N-acetylglucosamine <-> Undecaprenyl diphospho N-acetyl-glucosamine + UMP  (cytosol)
   Genes: gur:Gura_3046 or yfr:AW19_3038 or sat:SYN_02669

Ether lipid metabolism
1. Plasmanylcholine 2-acylhydrolase, EC 3.1.1.4
   1-Radyl-2-acyl-sn-glycero-3-phosphocholine + H2O <-> 1-Alkyl-sn-glycero-3-phosphocholine + Carboxylic acid + H+  (cytosol)
   Genes: yfr:AW19_3000
2. Plasmenylethanolamine 2-acylhydrolase, EC 3.1.1.4
   Plasmenylethanolamine + H2O <-> 1-Alkenylglycerophosphoethanolamine + Carboxylic acid + H+  (cytosol)
   Genes: yfr:AW19_3000

glycerol degradation V
1. Phosphoenolpyruvate:glycerone phosphotransferase, EC 2.7.1.121
   Glycerone + Phosphoenolpyruvate -> Pyruvate + Glycerone-phosphate  (cytosol)
   Genes: thac:CSC3H3_24095 or yfr:AW19_3898 or frp:AX769_12110 or yfr:AW19_3897 or yfr:AW19_3899 or acta:C1701_17790 or alf:CFBP5473_16445

Kdo transfer to lipid IVA III (Chlamydia)
1. Cmp-3-Deoxy-D-Manno-Oct-2-Ulosonate:(Kdo)2-Lipid Iva 3-Deoxy-D-Manno-Oct-2-Ulosonate Transferase [(2->8) Glycosidic Bond-Forming], EC 2.4.99.14
   CMP-KDO + kdo2-lipid iva <-> Kdo3-lipid IVA + CMP + H+  (cytosol)
   Genes: hhl:Halha_2401 or yfr:AW19_3137 or hor:Hore_18890

Ethylbenzene degradation
1. R05506, EC 2.3.1.-, 2.3.1.16
   Benzoyl acetyl-CoA + CoA <-> Benzoyl-CoA + Acetyl-CoA  (cytosol)
   Genes: yfr:AW19_2937 or yfr:AW19_1927

Caprolactam degradation
1. epsilon-Caprolactone lactonohydrolase, EC 3.1.1.-, 3.1.1.17
   2-Oxepanone + H2O -> 6-Hydroxyhexanoate + H+  (cytosol)
   Genes: lmoi:VV02_08280 or kphy:AOZ06_24390
2. N-cyclohexylformamide hydro-lyase, EC 4.2.1.103
   N-Cyclohexylformamide + H+ <-> Cyclohexyl isocyanide + H2O  (cytosol)
   Genes: lrz:BJI69_17595 or tgr:Tgr7_1680 or gur:Gura_3530

Carbon fixation pathways in prokaryotes
1. Propanoyl-Coa:Nadp+ 2-Oxidoreductase, Nucleus, EC 1.3.1.-, 1.3.1.84
   NADP + Propionyl-CoA <-> NADPH + H+ + Acrylyl-CoA  (cytosol)
   Genes: mbd:MEBOL_000911 or yfr:AW19_2820 or cfus:CYFUS_007357

trehalose degradation I (low osmolarity)
1. R06113, EC 3.2.1.122, 3.2.1.93
   H2O + Trehalose 6-phosphate <-> beta-D-Glucose + beta-D-Glucose 6-phosphate  (cytosol)
   Genes: yfr:AW19_2162 or yfr:AW19_2786

lactose degradation II
1. 3-Ketolactose Hydrolase, EC 3.2.1.23
   3-Ketolactose + H2O <-> 3-Keto-beta-D-galactose + beta-D-Glucose  (cytosol)
   Genes: vbh:CMV30_06060 or ykr:CH54_825 or sphe:GFH32_12385

superpathway of seleno-compound metabolism
1. O3-Acetyl-L-serine acetate-lyase (adding hydrogen sulfide), EC 2.5.1.47
   O-Acetyl-L-serine + Selenide <-> Acetate + Selenocysteine  (cytosol)
   Genes: yfr:AW19_370 or chel:AL346_18105 or pfla:Pflav_073950 or yfr:AW19_2089

C5-Branched dibasic acid metabolism
1. Itaconate--CoA ligase (ADP-forming), EC 6.2.1.5
   Itaconate + ATP + CoA <-> Itaconyl-CoA + ADP + Phosphate  (cytosol)
   Genes: yfr:AW19_517 or yfr:AW19_518

Arachidonic acid metabolism
1. Glutathione: 15-HPETE oxidoreductase, EC 1.11.1.9
   15(S)-HPETE + 2 GSH -> 15(S)-HETE + H2O + Oxidized glutathione  (cytosol)
   Genes: yfr:AW19_1400
2. Glutathione: 5-HPETE oxidoreductase, EC 1.11.1.9
   5(S)-HPETE + 2 GSH -> 5-HETE + H2O + Oxidized glutathione  (cytosol)
   Genes: yfr:AW19_1400

polymyxin resistance
1. 4-Deoxy-4-Formamido-L-Arabinose-Phosphoundecaprenol Amidohydrolase, EC 3.5.1.-
   H2O + Undecaprenyl phosphate alpha-L-Ara4FN <-> Undecaprenyl phosphate alpha-L-Ara4N + Formate  (cytosol)
   Genes: yfr:AW19_1395

citrate lyase activation
1. Atp:3'-Dephospho-Coa 5-Triphosphoribosyltransferase, EC 2.4.2.52, 2.7.8.25
   ATP + Dephospho-CoA <-> 2'-(5''-triphosphoribosyl)-3'-dephospho-CoA + Adenine  (cytosol)
   Genes: hpaa:E5Q53_09055 or ykr:CH54_858

Xylene degradation
1. 2-Hydroxy-5-Methyl-Cis,Cis-Muconate 2-Oxo-5-Methyl-Cis-Muconate Isomerase, EC 5.3.2.-
   2-Hydroxy-5-methyl-cis,cis-muconate <-> 2-Oxo-5-methyl-cis-muconate  (cytosol)
   Genes: yen:YE4064
2. Propanal:Nad+ Oxidoreductase (Coa-Acylating), EC 1.2.1.-, 1.2.1.87
   NAD + CoA + Propanal <-> NADH + H+ + Propionyl-CoA  (cytosol)
   Genes: yfr:AW19_708

ribose phosphorylation
1. D-Ribose Pyranase, EC 5.-.-.-, 5.4.99.-, 5.4.99.62
   Ribose <-> beta-D-Ribofuranose  (cytosol)
   Genes: yfr:AW19_3247

Butanoate metabolism
1. butanal dehydrogenase, EC 1.2.1.10, 1.2.1.57, 1.2.1.87
   Butanal + NAD + CoA <-> NADH + H+ + Butyryl-CoA  (cytosol)
   Genes: yfr:AW19_1111

Glycosphingolipid biosynthesis - ganglio series
1. N-Acetyl-D-galactosaminyl-(N-acetylneuraminyl)-D-galactosyl-D- glucosylceramide N-acetylhexosaminohydrolase, EC 3.2.1.52
   GM2 + H2O <-> N-Acetyl-beta-D-galactosamine + GM3  (cytosol)
   Genes: yfr:AW19_483

nitrate reduction I (denitrification)
1. Trans-Rxn0-239.Cp
   Nitrite [extracellular] + Nitrate [extracellular] <-> Nitrite [cytosol] + Nitrate [cytosol]

L-lysine biosynthesis I
1. L-Aspartate-4-Semialdehyde Hydro-Lyase (Adding Pyruvate And Cyclizing), EC 4.2.1.52
   Pyruvate + L-Aspartate4-semialdehyde -> Dihydrodipicolinate + 2 H2O + H+  (cytosol)

iron reduction and absorption
1. RXN-9458.ce
   2 Fe2+ [extracellular] <-> 2 Fe2+ [cytosol]